One subsystem of AGORA2 Acinetobacter sp RUH2624, a genome-scale metabolic model of Acinetobacter sp RUH2624, version 2.01: 10 reactions and 8 genes.

1. acyl-carrier protein synthase, EC 2.7.8.7
   apoprotein + CoA -> acyl carrier protein + H+ + adenosine 3,5-bismonophosphate(4-)  (cytosol)
   Genes: HMPREF0014_RS11900

2. 3-methyl-2-oxobutanoate hydroxymethyltransferase, EC 2.1.2.11
   3-methyl-2-oxobutanoate + H2O + 5,10-Methylenetetrahydrofolate -> 2-Dehydropantoate + 5,6,7,8-Tetrahydrofolate  (cytosol)
   Genes: HMPREF0014_RS22305

3. 2 dehydropantoate 2 reductase, EC 1.1.1.169
   2-Dehydropantoate + H+ + NADPH <-> NADP+ + (R)-Pantoate  (cytosol)
   Genes: HMPREF0014_RS22630

4. pantothenate synthase, EC 6.3.2.1
   beta-alanine + ATP + (R)-Pantoate -> AMP + H+ + (R)-Pantothenate + Diphosphate  (cytosol)
   Genes: HMPREF0014_RS22300

5. Pantothenate Kinase, EC 2.7.1.33
   ATP + (R)-Pantothenate -> D-4-Phosphopantothenate + ADP + H+  (cytosol)
   Genes: HMPREF0014_RS07045

6. Phosphopantothenate-Cysteine Ligase, EC 6.3.2.-, 6.3.2.5
   D-4-Phosphopantothenate + ATP + L-cysteine -> N-((R)-4-Phosphopantothenoyl)-L-cysteine + AMP + H+ + Diphosphate  (cytosol)
   Genes: HMPREF0014_RS18465

7. Phosphopantothenoylcysteine Decarboxylase, EC 4.1.1.36
   N-((R)-4-Phosphopantothenoyl)-L-cysteine + H+ -> CO2 + Pantetheine 4-phosphate  (cytosol)
   Genes: HMPREF0014_RS18465 and HMPREF0014_RS18465

8. Phosphopantetheine Adenylyltransferase (Ec 2.7.7.3)
   ATP + H+ + Pantetheine 4-phosphate -> Dephospho-CoA + Diphosphate  (cytosol)
   Genes: HMPREF0014_RS07285

9. Dephospho Coenzyme A Kinase, EC 2.7.1.24
   ATP + Dephospho-CoA -> ADP + CoA + H+  (cytosol)
   Genes: HMPREF0014_RS23650

10. (R)-4-Phosphopantothenate:L-Cysteine Ligase Ec:6.3.2.5
   D-4-Phosphopantothenate + CTP + L-cysteine -> N-((R)-4-Phosphopantothenoyl)-L-cysteine + CMP + H+ + Diphosphate  (cytosol)
   Genes: HMPREF0014_RS18465

Subsystem: CoA synthesis